Path2Models BMID000000140407: Glyoxylate and dicarboxylate metabolism
Organism: Streptococcus pyogenes serotype M12 (strain MGAS9429)
14 reactions and 13 genes.
The model assigns no subsystems; reactions are grouped by the KEGG pathway of their KEGG reaction, so a group may be only a fragment of its pathway. Arrows are two-way because the pipeline did not curate directions.

1. Acetyl-CoA:acetyl-CoA C-acetyltransferase (MNXR341_i), EC 2.3.1.16, 2.3.1.9
   CoA + acetoacetyl-CoA(4-) ⇌ 2 acetyl-CoA(4-)  (intracellular)
   Genes: MGAS9429_Spy0121 or MGAS9429_Spy0431 or MGAS9429_Spy1339

2. acetyl-CoA:oxaloacetate C-acetyltransferase (thioester-hydrolysing) (MNXR1298_i), EC 2.3.3.1, 2.3.3.3, 4.1.3.7
   H2O + acetyl-CoA(4-) + oxaloacetate ⇌ H(+) + CoA + citrate  (intracellular)

3. citrate hydro-lyase (cis-aconitate-forming) (MNXR443_i), EC 4.2.1.3, 4.2.1.4
   H2O + cis-aconitate(3-) ⇌ citrate  (intracellular)

4. L-Glutamate:ammonia ligase (ADP-forming) (MNXR32767_i), EC 6.3.1.2
   H(+) + L-glutamine zwitterion + ADP + phosphate ⇌ NH4(+) + ATP + L-glutamate  (intracellular)
   Genes: MGAS9429_Spy1601 or MetaCyc_GHLY_1673_MONOMER

5. glycine synthase (MNXR2758_i), EC 1.4.4.2, 1.8.1.4, 2.1.2.10
   glycine + (6S)-5,6,7,8-tetrahydrofolate + NAD(+) ⇌ NADH(2-) + CO(2) + NH4(+) + (6R)-5,10-methylenetetrahydrofolate  (intracellular)
   Genes: MetaCyc_GHLY_929_MONOMER

6. Formate:NAD+ oxidoreductase (MNXR2200_i), EC 1.2.1.2
   formate + NAD(+) ⇌ NADH(2-) + CO(2)  (intracellular)

7. (S)-malate:NAD+ oxidoreductase (MNXR3464_i), EC 1.1.1.299, 1.1.1.37, 1.1.1.38
   H(+) + NADH(2-) + oxaloacetate ⇌ NAD(+) + (S)-malate  (intracellular)
   Genes: MetaCyc_GHLY_1050_MONOMER

8. 5,10-Methylenetetrahydrofolate:glycine hydroxymethyltransferase (MNXR2619_i), EC 2.1.2.1
   (6R)-5,10-methylenetetrahydrofolate + H2O + glycine ⇌ L-serine + (6S)-5,6,7,8-tetrahydrofolate  (intracellular)
   Genes: MGAS9429_Spy0984 or MetaCyc_GHLY_1043_MONOMER

9. L-Serine:glyoxylate aminotransferase (MNXR5465_i), EC 2.6.1.45
   L-serine + glyoxylate ⇌ glycine + 3-hydroxypyruvate  (intracellular)
   Genes: MGAS9429_Spy0984

10. 10-Formyltetrahydrofolate amidohydrolase (MNXR2317_i), EC 3.5.1.10
   H2O + 10-formyltetrahydrofolate(2-) ⇌ H(+) + formate + (6S)-5,6,7,8-tetrahydrofolate  (intracellular)

11. ATP:(R)-glycerate 3-phosphotransferase (MNXR2756_i), EC 2.7.1.31
   H(+) + 3-phospho-D-glycerate + ADP ⇌ D-glycerate + ATP  (intracellular)
   Genes: MGAS9429_Spy1623 or MetaCyc_GHLY_1702_MONOMER

12. 4-hydroxy-2-oxoglutarate glyoxylate-lyase (pyruvate-forming) (MNXR1487_i), EC 4.1.1.3, 4.1.2.14, 4.1.3.16
   pyruvate + glyoxylate ⇌ 4-hydroxy-2-oxoglutarate(2-)  (intracellular)
   Genes: MGAS9429_Spy0518

13. (3R)-3-Hydroxybutanoyl-CoA hydro-lyase (MNXR154_i), EC 1.1.1.36, 4.2.1.55
   H2O + crotonoyl-CoA(4-) ⇌ (R)-3-hydroxybutanoyl-CoA(4-)  (intracellular)
   Genes: MetaCyc_GHLY_1570_MONOMER

14. hydrogen-peroxide:hydrogen-peroxide oxidoreductase (MNXR1045_i), EC 1.11.1.21, 1.11.1.6
   2 H2O + dioxygen ⇌ 2 hydrogen peroxide  (intracellular)

Genes: MGAS9429_Spy0121, MGAS9429_Spy0431, MGAS9429_Spy1339, MGAS9429_Spy1601, MetaCyc_GHLY_1673_MONOMER, MGAS9429_Spy1623, MetaCyc_GHLY_1702_MONOMER, MGAS9429_Spy0984, MetaCyc_GHLY_1043_MONOMER, MGAS9429_Spy0518, MetaCyc_GHLY_1570_MONOMER, MetaCyc_GHLY_1050_MONOMER, MetaCyc_GHLY_929_MONOMER